Pathway: Mismatch repair - Streptococcus pyogenes A20 (serotype M1)
KEGG pathway spya03430
Organism: Streptococcus pyogenes A20 (serotype M1) (Prokaryotes > Bacteria > Bacilli > Streptococcus)
Projected from a reference pathway through KEGG orthologs, so not all of it need apply to this organism.
Class: Genetic Information Processing > Replication and repair

Genes:
  ligA (A20_0617): DNA ligase, NAD-dependent [K01972; EC 6.5.1.2]
  dnaE (A20_1024c): DNA polymerase III, alpha subunit [K02337; EC 2.7.7.7]
  dnaN (A20_0002): DNA polymerase III, beta subunit [K02338; EC 2.7.7.7]
  holA (A20_1181c): DNA polymerase III, delta subunit [K02340; EC 2.7.7.7]
  holB (A20_0381): DNA polymerase III, delta' subunit [K02341; EC 2.7.7.7]
  dnaQ (A20_1629c): exonuclease family protein [K02342; EC 2.7.7.7]
  dnaX (A20_1146c): DNA polymerase III, subunits gamma and tau [K02343; EC 2.7.7.7]
  ssb (A20_0149): single-strand DNA-binding protein [K03111]
  ssb (A20_1069c): single-strand DNA-binding protein [K03111]
  ssb (A20_1602c): single-strand DNA-binding protein [K03111]
  mutS (A20_1851c): DNA mismatch repair protein MutS [K03555]
  mutL (A20_1850c): DNA mismatch repair protein MutL [K03572]
  xseA (A20_1267c): exodeoxyribonuclease VII, large subunit [K03601; EC 3.1.11.6]
  xseB (A20_1266c): exodeoxyribonuclease VII, small subunit [K03602; EC 3.1.11.6]
  pcrA (A20_1012c): ATP-dependent DNA helicase PcrA [K03657; EC 5.6.2.4]
  polC (A20_1720c): DNA polymerase III, alpha subunit, Gram-positive type [K03763; EC 2.7.7.7]
  mutS2 (A20_1609c): DNA mismatch repair protein MutS2 [K07456]
  recJ (A20_0771): single-stranded-DNA-specific exonuclease [K07462; EC 3.1.-.-]
